One subsystem of MCF-7 (SysBioChalmers/EnzymeConstrained_humanModels), a genome-scale metabolic model of Homo sapiens: 109 reactions and 5 genes.

reaction | equation | compartment | EC | gene rule | PMID
(arm) | AMP + lauroyl-CoA + PPi → pmet_HMR_2942 | endoplasmic reticulum | - | ACSL3 or SLC27A2 or ACSL1 | -
(arm) | AMP + PPi + tridecanoyl-CoA → pmet_HMR_2943 | endoplasmic reticulum | - | ACSL3 or SLC27A2 or ACSL1 | -
(arm) | AMP + myristoyl-CoA + PPi → pmet_HMR_2944 | endoplasmic reticulum | - | ACSL3 or SLC27A2 or ACSL1 | -
(arm) | 5-tetradecenoyl-CoA + AMP + PPi → pmet_HMR_2945 | endoplasmic reticulum | - | ACSL3 or SLC27A2 or ACSL1 | -
(arm) | (9E)-tetradecenoic acid + ATP + CoA → pmet_HMR_2946 | endoplasmic reticulum | - | ACSL3 or SLC27A2 or ACSL1 | -
(arm) | (7Z)-tetradecenoic acid + ATP + CoA → pmet_HMR_2947 | endoplasmic reticulum | - | ACSL3 or SLC27A2 or ACSL1 | -
(arm) | AMP + pentadecanoyl-CoA + PPi → pmet_HMR_2948 | endoplasmic reticulum | - | ACSL3 or SLC27A2 or ACSL1 | -
(arm) | AMP + palmitoyl-CoA + PPi → pmet_HMR_2949 | endoplasmic reticulum | - | ACSL3 or SLC27A2 or ACSL1 | -
(arm) | 7-hexadecenoyl-CoA + AMP + PPi → pmet_HMR_2951 | endoplasmic reticulum | - | ACSL3 or SLC27A2 or ACSL1 | -
(arm) | AMP + palmitoleoyl-CoA + PPi → pmet_HMR_2952 | endoplasmic reticulum | - | ACSL3 or SLC27A2 or ACSL1 | -
(arm) | AMP + heptadecanoyl-CoA + PPi → pmet_HMR_2954 | endoplasmic reticulum | - | ACSL3 or SLC27A2 or ACSL1 | -
(arm) | (10Z)-heptadecenoic acid + ATP + CoA → pmet_HMR_2955 | endoplasmic reticulum | - | ACSL3 or SLC27A2 or ACSL1 | -
(arm) | 9-heptadecenoyl-CoA + AMP + PPi → pmet_HMR_2956 | endoplasmic reticulum | - | ACSL3 or SLC27A2 or ACSL1 | -
(arm) | AMP + PPi + stearoyl-CoA → pmet_HMR_2957 | endoplasmic reticulum | - | ACOT2 or ACSL3 or SLC27A2 or ACSL1 or ACOT4 | -
(arm) | ATP + CoA + oleate → pmet_HMR_2959 | endoplasmic reticulum | - | ACSL3 or SLC27A2 or ACSL1 | -
(arm) | (9E)-octadecenoyl-CoA + AMP + PPi → pmet_HMR_2961 | endoplasmic reticulum | - | ACSL3 or SLC27A2 or ACSL1 | -
(arm) | (13Z)-octadecenoic acid + ATP + CoA → pmet_HMR_2962 | endoplasmic reticulum | - | ACSL3 or SLC27A2 or ACSL1 | -
(arm) | AMP + cis-vaccenoyl-CoA + PPi → pmet_HMR_2963 | endoplasmic reticulum | - | ACSL3 or SLC27A2 or ACSL1 | -
(arm) | (6Z,9Z)-octadecadienoic acid + ATP + CoA → pmet_HMR_2964 | endoplasmic reticulum | - | ACSL3 or SLC27A2 or ACSL1 | -
(arm) | AMP + nonadecanoyl-CoA + PPi → pmet_HMR_2965 | endoplasmic reticulum | - | ACSL3 or SLC27A2 or ACSL1 | -
(arm) | AMP + eicosanoyl-CoA + PPi → pmet_HMR_2966 | endoplasmic reticulum | - | ACSL3 or SLC27A2 or ACSL1 | -
(arm) | (11Z)-eicosenoyl-CoA + AMP + PPi → pmet_HMR_2967 | endoplasmic reticulum | - | ACSL3 or SLC27A2 or ACSL1 | -
(arm) | (13Z)-eicosenoic acid + ATP + CoA → pmet_HMR_2968 | endoplasmic reticulum | - | ACSL3 or SLC27A2 or ACSL1 | -
(arm) | 9-eicosenoic acid + ATP + CoA → pmet_HMR_2969 | endoplasmic reticulum | - | ACSL3 or SLC27A2 or ACSL1 | -
(arm) | (8Z,11Z)-eicosadienoyl-CoA + AMP + PPi → pmet_HMR_2970 | endoplasmic reticulum | - | ACSL3 or SLC27A2 or ACSL1 | -
(arm) | (5Z,8Z,11Z)-eicosatrienoyl-CoA + AMP + PPi → pmet_HMR_2971 | endoplasmic reticulum | - | ACSL3 or SLC27A2 or ACSL1 | -
(arm) | AMP + heneicosanoyl-CoA + PPi → pmet_HMR_2972 | endoplasmic reticulum | - | ACSL3 or SLC27A2 or ACSL1 | -
(arm) | AMP + docosanoyl-CoA + PPi → pmet_HMR_2973 | endoplasmic reticulum | - | ACSL3 or SLC27A2 or ACSL1 | -
(arm) | (13Z)-docosenoyl-CoA + AMP + PPi → pmet_HMR_2974 | endoplasmic reticulum | - | ACSL3 or SLC27A2 or ACSL1 | -
(arm) | (11Z)-docosenoyl-CoA + AMP + PPi → pmet_HMR_2975 | endoplasmic reticulum | - | ACSL3 or SLC27A2 or ACSL1 | -
(arm) | AMP + PPi + tricosanoyl-CoA → pmet_HMR_2976 | endoplasmic reticulum | - | ACSL3 or SLC27A2 or ACSL1 | -
(arm) | AMP + PPi + tetracosanoyl-CoA → pmet_HMR_2977 | endoplasmic reticulum | - | ACSL3 or SLC27A2 or ACSL1 | -
(arm) | (15Z)-tetracosenoyl-CoA + AMP + PPi → pmet_HMR_2978 | endoplasmic reticulum | - | ACSL3 or SLC27A2 or ACSL1 | -
(arm) | AMP + hexacosanoyl-CoA + PPi → pmet_HMR_2979 | endoplasmic reticulum | - | ACSL3 or SLC27A2 or ACSL1 | -
(arm) | AMP + hexacosenoyl-CoA + PPi → pmet_HMR_2980 | endoplasmic reticulum | - | ACSL3 or SLC27A2 or ACSL1 | -
(arm) | AMP + linolenoyl-CoA + PPi → pmet_HMR_2981 | endoplasmic reticulum | - | ACSL3 or SLC27A2 or ACSL1 | -
(arm) | (6Z,9Z,12Z,15Z)-octadecatetraenoyl-CoA + AMP + PPi → pmet_HMR_2982 | endoplasmic reticulum | - | ACSL3 or SLC27A2 or ACSL1 | -
(arm) | (8Z,11Z,14Z,17Z)-eicosatetraenoyl-CoA + AMP + PPi → pmet_HMR_2983 | endoplasmic reticulum | - | ACSL3 or SLC27A2 or ACSL1 | -
(arm) | (5Z,8Z,11Z,14Z,17Z)-eicosapentaenoyl-CoA + AMP + PPi → pmet_HMR_2984 | endoplasmic reticulum | - | ACSL3 or SLC27A2 or ACSL1 | -
(arm) | (7Z,10Z,13Z,16Z,19Z)-docosapentaenoyl-CoA + AMP + PPi → pmet_HMR_2985 | endoplasmic reticulum | - | ACSL3 or SLC27A2 or ACSL1 | -
(arm) | (9Z,12Z,15Z,18Z,21Z)-TPA + ATP + CoA → pmet_HMR_2986 | endoplasmic reticulum | - | ACSL3 or SLC27A2 or ACSL1 | -
(arm) | (6Z,9Z,12Z,15Z,18Z,21Z)-THA + ATP + CoA → pmet_HMR_2987 | endoplasmic reticulum | - | ACSL3 or SLC27A2 or ACSL1 | -
(arm) | (4Z,7Z,10Z,13Z,16Z,19Z)-docosahexaenoyl-CoA + AMP + PPi → pmet_HMR_2988 | endoplasmic reticulum | - | ACSL3 or SLC27A2 or ACSL1 | -
(arm) | (11Z,14Z,17Z)-eicosatrienoic acid + ATP + CoA → pmet_HMR_2989 | endoplasmic reticulum | - | ACSL3 or SLC27A2 or ACSL1 | -
(arm) | 13,16,19-docosatrienoic acid + ATP + CoA → pmet_HMR_2990 | endoplasmic reticulum | - | ACSL3 or SLC27A2 or ACSL1 | -
(arm) | AMP + linoleoyl-CoA + PPi → pmet_HMR_2991 | endoplasmic reticulum | - | ACSL3 or SLC27A2 or ACSL1 | -
(arm) | AMP + gamma-linolenoyl-CoA + PPi → pmet_HMR_2992 | endoplasmic reticulum | - | ACSL3 or SLC27A2 or ACSL1 | -
(arm) | AMP + dihomo-gamma-linolenoyl-CoA + PPi → pmet_HMR_2994 | endoplasmic reticulum | - | ACSL3 or SLC27A2 or ACSL1 | -
(arm) | AMP + arachidonyl-CoA + PPi → pmet_HMR_2996 | endoplasmic reticulum | - | ACSL3 or SLC27A2 or ACSL1 | -
(arm) | (7Z,10Z,13Z,16Z)-docosatetraenoyl-CoA + AMP + PPi → pmet_HMR_2998 | endoplasmic reticulum | - | ACSL3 or SLC27A2 or ACSL1 | -
(arm) | (9Z,12Z,15Z,18Z)-TTA + ATP + CoA → pmet_HMR_2999 | endoplasmic reticulum | - | ACSL3 or SLC27A2 or ACSL1 | -
(arm) | (6Z,9Z,12Z,15Z,18Z)-TPA + ATP + CoA → pmet_HMR_3000 | endoplasmic reticulum | - | ACSL3 or SLC27A2 or ACSL1 | -
(arm) | (4Z,7Z,10Z,13Z,16Z)-DPA + ATP + CoA → pmet_HMR_3001 | endoplasmic reticulum | - | ACSL3 or SLC27A2 or ACSL1 | -
(arm) | (11Z,14Z)-eicosadienoic acid + ATP + CoA → pmet_HMR_3002 | endoplasmic reticulum | - | ACSL3 or SLC27A2 or ACSL1 | -
(arm) | (13Z,16Z)-docosadienoic acid + ATP + CoA → pmet_HMR_3003 | endoplasmic reticulum | - | ACSL3 or SLC27A2 or ACSL1 | -
(reversible) (arm) | ATP + CoA + lauric acid → pmet_HMR_2942_REV | endoplasmic reticulum | - | ACSL3 or SLC27A2 or ACSL1 | -
(reversible) (arm) | ATP + CoA + tridecylic acid → pmet_HMR_2943_REV | endoplasmic reticulum | - | ACSL3 or SLC27A2 or ACSL1 | -
(reversible) (arm) | ATP + CoA + myristic acid → pmet_HMR_2944_REV | endoplasmic reticulum | - | ACSL3 or SLC27A2 or ACSL1 | -
(reversible) (arm) | ATP + CoA + physeteric acid → pmet_HMR_2945_REV | endoplasmic reticulum | - | ACSL3 or SLC27A2 or ACSL1 | -
(reversible) (arm) | (9E)-tetradecenoyl-CoA + AMP + PPi → pmet_HMR_2946_REV | endoplasmic reticulum | - | ACSL3 or SLC27A2 or ACSL1 | -
(reversible) (arm) | (7Z)-tetradecenoyl-CoA + AMP + PPi → pmet_HMR_2947_REV | endoplasmic reticulum | - | ACSL3 or SLC27A2 or ACSL1 | -
(reversible) (arm) | ATP + CoA + pentadecylic acid → pmet_HMR_2948_REV | endoplasmic reticulum | - | ACSL3 or SLC27A2 or ACSL1 | -
(reversible) (arm) | ATP + CoA + palmitate → pmet_HMR_2949_REV | endoplasmic reticulum | - | ACSL3 or SLC27A2 or ACSL1 | -
(reversible) (arm) | 7-palmitoleic acid + ATP + CoA → pmet_HMR_2951_REV | endoplasmic reticulum | - | ACSL3 or SLC27A2 or ACSL1 | -
(reversible) (arm) | ATP + CoA + palmitolate → pmet_HMR_2952_REV | endoplasmic reticulum | - | ACSL3 or SLC27A2 or ACSL1 | -
(reversible) (arm) | ATP + CoA + margaric acid → pmet_HMR_2954_REV | endoplasmic reticulum | - | ACSL3 or SLC27A2 or ACSL1 | -
(reversible) (arm) | (10Z)-heptadecenoyl-CoA + AMP + PPi → pmet_HMR_2955_REV | endoplasmic reticulum | - | ACSL3 or SLC27A2 or ACSL1 | -
(reversible) (arm) | 9-heptadecylenic acid + ATP + CoA → pmet_HMR_2956_REV | endoplasmic reticulum | - | ACSL3 or SLC27A2 or ACSL1 | -
(reversible) (arm) | ATP + CoA + stearate → pmet_HMR_2957_REV | endoplasmic reticulum | - | ACOT2 or ACSL3 or SLC27A2 or ACSL1 or ACOT4 | -
(reversible) (arm) | ATP + CoA + elaidate → pmet_HMR_2961_REV | endoplasmic reticulum | - | ACSL3 or SLC27A2 or ACSL1 | -
(reversible) (arm) | (13Z)-octadecenoyl-CoA + AMP + PPi → pmet_HMR_2962_REV | endoplasmic reticulum | - | ACSL3 or SLC27A2 or ACSL1 | -
(reversible) (arm) | ATP + cis-vaccenic acid + CoA → pmet_HMR_2963_REV | endoplasmic reticulum | - | ACSL3 or SLC27A2 or ACSL1 | -
(reversible) (arm) | (6Z,9Z)-octadecadienoyl-CoA + AMP + PPi → pmet_HMR_2964_REV | endoplasmic reticulum | - | ACSL3 or SLC27A2 or ACSL1 | -
(reversible) (arm) | ATP + CoA + nonadecylic acid → pmet_HMR_2965_REV | endoplasmic reticulum | - | ACSL3 or SLC27A2 or ACSL1 | -
(reversible) (arm) | ATP + CoA + eicosanoate → pmet_HMR_2966_REV | endoplasmic reticulum | - | ACSL3 or SLC27A2 or ACSL1 | -
(reversible) (arm) | ATP + cis-gondoic acid + CoA → pmet_HMR_2967_REV | endoplasmic reticulum | - | ACSL3 or SLC27A2 or ACSL1 | -
(reversible) (arm) | (13Z)-eicosenoyl-CoA + AMP + PPi → pmet_HMR_2968_REV | endoplasmic reticulum | - | ACSL3 or SLC27A2 or ACSL1 | -
(reversible) (arm) | 9-eicosenoyl-CoA + AMP + PPi → pmet_HMR_2969_REV | endoplasmic reticulum | - | ACSL3 or SLC27A2 or ACSL1 | -
(reversible) (arm) | 8,11-eicosadienoic acid + ATP + CoA → pmet_HMR_2970_REV | endoplasmic reticulum | - | ACSL3 or SLC27A2 or ACSL1 | -
(reversible) (arm) | ATP + CoA + mead acid → pmet_HMR_2971_REV | endoplasmic reticulum | - | ACSL3 or SLC27A2 or ACSL1 | -
(reversible) (arm) | ATP + CoA + henicosanoic acid → pmet_HMR_2972_REV | endoplasmic reticulum | - | ACSL3 or SLC27A2 or ACSL1 | -
(reversible) (arm) | ATP + behenic acid + CoA → pmet_HMR_2973_REV | endoplasmic reticulum | - | ACSL3 or SLC27A2 or ACSL1 | -
(reversible) (arm) | ATP + cis-erucic acid + CoA → pmet_HMR_2974_REV | endoplasmic reticulum | - | ACSL3 or SLC27A2 or ACSL1 | -
(reversible) (arm) | ATP + cis-cetoleic acid + CoA → pmet_HMR_2975_REV | endoplasmic reticulum | - | ACSL3 or SLC27A2 or ACSL1 | -
(reversible) (arm) | ATP + CoA + tricosanoic acid → pmet_HMR_2976_REV | endoplasmic reticulum | - | ACSL3 or SLC27A2 or ACSL1 | -
(reversible) (arm) | ATP + CoA + lignocerate → pmet_HMR_2977_REV | endoplasmic reticulum | - | ACSL3 or SLC27A2 or ACSL1 | -
(reversible) (arm) | ATP + CoA + nervonic acid → pmet_HMR_2978_REV | endoplasmic reticulum | - | ACSL3 or SLC27A2 or ACSL1 | -
(reversible) (arm) | ATP + cerotic acid + CoA → pmet_HMR_2979_REV | endoplasmic reticulum | - | ACSL3 or SLC27A2 or ACSL1 | -
(reversible) (arm) | ATP + CoA + ximenic acid → pmet_HMR_2980_REV | endoplasmic reticulum | - | ACSL3 or SLC27A2 or ACSL1 | -
(reversible) (arm) | ATP + CoA + linolenate → pmet_HMR_2981_REV | endoplasmic reticulum | - | ACSL3 or SLC27A2 or ACSL1 | -
(reversible) (arm) | ATP + CoA + stearidonic acid → pmet_HMR_2982_REV | endoplasmic reticulum | - | ACSL3 or SLC27A2 or ACSL1 | -
(reversible) (arm) | ATP + CoA + omega-3-arachidonic acid → pmet_HMR_2983_REV | endoplasmic reticulum | - | ACSL3 or SLC27A2 or ACSL1 | -
(reversible) (arm) | ATP + CoA + EPA → pmet_HMR_2984_REV | endoplasmic reticulum | - | ACSL3 or SLC27A2 or ACSL1 | -
(reversible) (arm) | ATP + CoA + DPA → pmet_HMR_2985_REV | endoplasmic reticulum | - | ACSL3 or SLC27A2 or ACSL1 | -
(reversible) (arm) | (9Z,12Z,15Z,18Z,21Z)-tetracosapentaenoyl-CoA + AMP + PPi → pmet_HMR_2986_REV | endoplasmic reticulum | - | ACSL3 or SLC27A2 or ACSL1 | -
(reversible) (arm) | (6Z,9Z,12Z,15Z,18Z,21Z)-tetracosahexaenoyl-CoA + AMP + PPi → pmet_HMR_2987_REV | endoplasmic reticulum | - | ACSL3 or SLC27A2 or ACSL1 | -
(reversible) (arm) | ATP + CoA + DHA → pmet_HMR_2988_REV | endoplasmic reticulum | - | ACSL3 or SLC27A2 or ACSL1 | -
(reversible) (arm) | (11Z,14Z,17Z)-eicosatrienoyl-CoA + AMP + PPi → pmet_HMR_2989_REV | endoplasmic reticulum | - | ACSL3 or SLC27A2 or ACSL1 | -
(reversible) (arm) | 13,16,19-docosatrienoyl-CoA + AMP + PPi → pmet_HMR_2990_REV | endoplasmic reticulum | - | ACSL3 or SLC27A2 or ACSL1 | -
(reversible) (arm) | ATP + CoA + linoleate → pmet_HMR_2991_REV | endoplasmic reticulum | - | ACSL3 or SLC27A2 or ACSL1 | -
(reversible) (arm) | ATP + CoA + gamma-linolenate → pmet_HMR_2992_REV | endoplasmic reticulum | - | ACSL3 or SLC27A2 or ACSL1 | -
(reversible) (arm) | ATP + CoA + dihomo-gamma-linolenate → pmet_HMR_2994_REV | endoplasmic reticulum | - | ACSL3 or SLC27A2 or ACSL1 | -
(reversible) (arm) | arachidonate + ATP + CoA → pmet_HMR_2996_REV | endoplasmic reticulum | - | ACSL3 or SLC27A2 or ACSL1 | -
(reversible) (arm) | adrenic acid + ATP + CoA → pmet_HMR_2998_REV | endoplasmic reticulum | - | ACSL3 or SLC27A2 or ACSL1 | -
(reversible) (arm) | (9Z,12Z,15Z,18Z)-tetracosatetraenoyl-CoA + AMP + PPi → pmet_HMR_2999_REV | endoplasmic reticulum | - | ACSL3 or SLC27A2 or ACSL1 | -
(reversible) (arm) | (6Z,9Z,12Z,15Z,18Z)-tetracosapentaenoyl-CoA + AMP + PPi → pmet_HMR_3000_REV | endoplasmic reticulum | - | ACSL3 or SLC27A2 or ACSL1 | -
(reversible) (arm) | (4Z,7Z,10Z,13Z,16Z)-docosapentaenoyl-CoA + AMP + PPi → pmet_HMR_3001_REV | endoplasmic reticulum | - | ACSL3 or SLC27A2 or ACSL1 | -
(reversible) (arm) | (11Z,14Z)-eicosadienoyl-CoA + AMP + PPi → pmet_HMR_3002_REV | endoplasmic reticulum | - | ACSL3 or SLC27A2 or ACSL1 | -
(reversible) (arm) | (13Z,16Z)-docosadienoyl-CoA + AMP + PPi → pmet_HMR_3003_REV | endoplasmic reticulum | - | ACSL3 or SLC27A2 or ACSL1 | -

Subsystem: Fatty acid activation (endoplasmic reticular)